One subsystem of AGORA2 Yersinia pseudotuberculosis IP 32953, a genome-scale metabolic model of Yersinia pseudotuberculosis IP 32953, version 2.01: 9 reactions and 17 genes.

reaction | equation | compartment | EC | gene rule | PMID
N-acetylglutamate synthase | Acetyl-CoA + L-glutamate => N-acetyl-L-glutamate(2-) + CoA + H+ | cytosol | 2.3.1.1 | 273123.1.3663_1.peg | -
Acetylornithine deacetylase, reversible | N(2)-acetyl-L-ornithine + H2O <=> Acetate + Ornithine | cytosol | 3.5.1.14, 3.5.1.16 | 273123.1.2414_10.peg or 273123.1.3420_14.peg or 273123.1.4470.peg | -
Glycine Amidinotransferase, Cytosolic | L-arginine + Glycine <=> guanidinoacetic acid + Ornithine | cytosol | 2.1.4.1 | WP_011191696.1 or BZ17_RS02130 or BZ17_RS10475 | -
ornithine carbamoyltransferase | Carbamoyl phosphate + Ornithine <=> L-citrulline + H+ + phosphate | cytosol | 2.1.3.3 | 273123.1.727_21.peg | -
Ornithine Decarboxylase | H+ + Ornithine => CO2 + Putrescine | cytosol | 4.1.1.17 | (BZ17_RS17750 or WP_011192986.1) or (BZ17_RS18755 or BZ17_RS03500 or WP_011192878.1 or EL213_RS10925 [WP_011192342.1]) | -
Spermidine Synthase | S-Adenosylmethioninamine + Putrescine => 5-Methylthioadenosine + H+ + Spermidine | cytosol | 2.5.1.16 | BZ17_RS09865 | -
N-acetyl-g-glutamyl-phosphate reductase | 2-acetamido-5-oxopentanoate + NADP+ + phosphate <=> N-acetyl-L-gamma-glutamyl phosphate(3-) + H+ + NADPH | cytosol | 1.2.1.38 | 273123.1.262.peg | -
Arginase | L-arginine + H2O => Ornithine + Urea | cytosol | 3.5.3.1 | EL213_RS10510 [WP_011192376.1] | -
L-Glutamate 5-Semialdehyde Dehydratase (Spontaneous) | L-Glutamate 5-semialdehyde => 1-Pyrroline-5-carboxylate + H2O + H+ | cytosol | - | - | -

Subsystem: Urea cycle